Ribosome - Bacillus velezensis NAU-B3
KEGG pathway bamb03010
Organism: Bacillus velezensis NAU-B3 (Prokaryotes > Bacteria > Bacilli > Bacillus)
Derived from the reference map by orthology, which does not show that the pathway is active here.
Class: Genetic Information Processing > Translation

## Genes
  BAPNAU_r001: 16S ribosomal RNA [K01977]
  BAPNAU_r004: 16S ribosomal RNA [K01977]
  BAPNAU_r007: 16S ribosomal RNA [K01977]
  BAPNAU_r010: 16S ribosomal RNA [K01977]
  BAPNAU_r013: 16S ribosomal RNA [K01977]
  BAPNAU_r016: 16S ribosomal RNA [K01977]
  BAPNAU_r019: 16S ribosomal RNA [K01977]
  BAPNAU_r022: 16S ribosomal RNA [K01977]
  BAPNAU_r025: 16S ribosomal RNA [K01977]
  BAPNAU_r030: 16S ribosomal RNA [K01977]
  BAPNAU_r002: 23S ribosomal RNA [K01980]
  BAPNAU_r005: 23S ribosomal RNA [K01980]
  BAPNAU_r008: 23S ribosomal RNA [K01980]
  BAPNAU_r011: 23S ribosomal RNA [K01980]
  BAPNAU_r014: 23S ribosomal RNA [K01980]
  BAPNAU_r017: 23S ribosomal RNA [K01980]
  BAPNAU_r020: 23S ribosomal RNA [K01980]
  BAPNAU_r023: 23S ribosomal RNA [K01980]
  BAPNAU_r026: 23S ribosomal RNA [K01980]
  BAPNAU_r029: 23S ribosomal RNA [K01980]
  BAPNAU_r003: 5S ribosomal RNA [K01985]
  BAPNAU_r006: 5S ribosomal RNA [K01985]
  BAPNAU_r009: 5S ribosomal RNA [K01985]
  BAPNAU_r012: 5S ribosomal RNA [K01985]
  BAPNAU_r015: 5S ribosomal RNA [K01985]
  BAPNAU_r018: 5S ribosomal RNA [K01985]
  BAPNAU_r021: 5S ribosomal RNA [K01985]
  BAPNAU_r024: 5S ribosomal RNA [K01985]
  BAPNAU_r027: 5S ribosomal RNA [K01985]
  BAPNAU_r028: 5S ribosomal RNA [K01985]
  rpsA (BAPNAU_1483): 30S ribosomal protein S1 [K02945]
  rpsB (BAPNAU_2118): 30S ribosomal protein S2 [K02967]
  rpsC (BAPNAU_0121): 30S ribosomal protein S3 [K02982]
  rpsD (BAPNAU_0890): 30S ribosomal protein S4 [K02986]
  rpsE (BAPNAU_0132): 30S ribosomal protein S5 [K02988]
  rpsF (BAPNAU_3986): 30S ribosomal protein S6 [K02990]
  rpsG (BAPNAU_0110): 30S ribosomal protein S7 BS7 [K02992]
  rpsH (BAPNAU_0129): 30S ribosomal protein S8 [K02994]
  rpsI (BAPNAU_0149): 30S ribosomal protein S9 [K02996]
  rpsJ (BAPNAU_0114): 30S ribosomal protein S10 [K02946]
  rpsK (BAPNAU_0141): 30S ribosomal protein S11 [K02948]
  rpsL (BAPNAU_0109): 30S ribosomal protein S12 [K02950]
  rpsM (BAPNAU_0140): 30S ribosomal protein S13 [K02952]
  rpsN1 (BAPNAU_0128): 30S ribosomal protein S14 type Z [K02954]
  rpsN3 (BAPNAU_0834): 30S ribosomal protein S14 [K02954]
  rpsO (BAPNAU_2099): 30S ribosomal protein S15 [K02956]
  rpsP (BAPNAU_2169): 30S ribosomal protein S16 [K02959]
  rpsQ (BAPNAU_0124): 30S ribosomal protein S17 [K02961]
  rpsR (BAPNAU_3984): 30S ribosomal protein S18 [K02963]
  rpsS (BAPNAU_0119): 30S ribosomal protein S19 [K02965]
  rpsT (BAPNAU_1195): 30S ribosomal protein S20 [K02968]
  rpsU (BAPNAU_1211): 30S ribosomal protein S21 [K02970]
  rplA (BAPNAU_0102): 50S ribosomal protein L1 [K02863]
  rplB (BAPNAU_0118): 50S ribosomal protein L2 [K02886]
  rplC (BAPNAU_0115): 50S ribosomal protein L3 [K02906]
  rplD (BAPNAU_0116): 50S ribosomal protein L4 BL4 [K02926]
  rplE (BAPNAU_0127): 50S ribosomal protein L5 [K02931]
  rplF (BAPNAU_0130): 50S ribosomal protein L6 [K02933]
  ybxF (BAPNAU_0108): 50S ribosomal protein L7Ae [K07590]
  rplI (BAPNAU_3944): 50S ribosomal protein L9 [K02939]
  rplJ (BAPNAU_0103): 50S ribosomal protein L10 [K02864]
  rplK (BAPNAU_0101): 50S ribosomal protein L11 [K02867]
  rplL (BAPNAU_0104): 50S ribosomal protein L7/L12 [K02935]
  rplM (BAPNAU_0148): 50S ribosomal protein L13 [K02871]
  rplN (BAPNAU_0125): 50S ribosomal protein L14 [K02874]
  rplO (BAPNAU_0134): 50S ribosomal protein L15 [K02876]
  rplP (BAPNAU_0122): 50S ribosomal protein L16 [K02878]
  rplQ (BAPNAU_0143): 50S ribosomal protein L17 [K02879]
  rplR (BAPNAU_0131): 50S ribosomal protein L18 [K02881]
  rplS (BAPNAU_2164): 50S ribosomal protein L19 [K02884]
  rplT (BAPNAU_0962): 50S ribosomal protein L20 [K02887]
  rplU (BAPNAU_1057): 50S ribosomal protein L21 [K02888]
  rplV (BAPNAU_0120): 50S ribosomal protein L22 [K02890]
  rplW (BAPNAU_0117): 50S ribosomal protein L23 [K02892]
  rplX (BAPNAU_0126): 50S ribosomal protein L24 [K02895]
  ctc (BAPNAU_0052): 50S ribosomal protein L25 [K02897]
  rpmA (BAPNAU_1059): 50S ribosomal protein L27 [K02899]
  rpmB (BAPNAU_2186): 50S ribosomal protein L28 [K02902]
  rpmC (BAPNAU_0123): 50S ribosomal protein L29 [K02904]
  rpmD (BAPNAU_0133): 50S ribosomal protein L30 [K02907]
  rpmE1 (BAPNAU_2935): 50S ribosomal protein L31 type B [K02909]
  rpmE3 (BAPNAU_3624): 50S ribosomal protein L31 [K02909]
  rpmF (BAPNAU_2259): 50S ribosomal protein L32 [K02911]
  rpmG1 (BAPNAU_0098): 50S ribosomal protein L33 [K02913]
  rpmG3 (BAPNAU_1260): 50S ribosomal protein L33 [K02913]
  rpmG5 (BAPNAU_1371): 50S ribosomal protein L33 [K02913]
  rpmH (BAPNAU_4002): 50S ribosomal protein L34 [K02914]
  rpmI (BAPNAU_0961): 50S ribosomal protein L35 [K02916]
  rpmJ (BAPNAU_0139): 50S ribosomal protein L36 [K02919]
